The Consensus Genome-Scale Metabolic Model of Yeast (SystemsBioinformatics/pub-data): Folate biosynthesis
Organism: Saccharomyces cerevisiae S288C
12 reactions and 9 genes.

1. 4-amino-4-deoxychorismate synthase (ADCS), EC 2.6.1.85
   chorismate + L-glutamine → 4-amino-4-deoxychorismate + L-glutamate  (cytoplasm)
   Genes: ABZ1

2. dihydrofolate synthase (DHFS), EC 6.3.2.12
   7,8-dihydropteroate + ATP + L-glutamate → ADP + dihydrofolic acid + H+ + phosphate  (cytoplasm)
   Genes: FOL3
   Note: NOTES: MetaNetX ID curated (PR #220)

3. dihydrofolate reductase (DHFR), EC 1.5.1.3
   dihydrofolic acid + H+ + NADPH → NADP(+) + THF  (cytoplasm)
   Genes: DFR1

4. tetrahydrofolate:L-glutamate gamma-ligase (ADP-forming) (THFGLUS), EC 6.3.2.17
   ATP + L-glutamate + THF ⇌ 5,6,7,8-tetrahydrofolyl-L-glutamic acid + ADP + H+ + phosphate  (cytoplasm)
   Genes: RMA1 or MET7
   Note: NOTES: MetaNetX ID curated (PR #220)

5. dihydrofolate reductase (DHFRim), EC 1.5.1.3
   dihydrofolic acid + H+ + NADPH → NADP(+) + THF  (mitochondrion)
   Genes: DFR1

6. dihydroneopterin aldolase (r_0347), EC 2.5.1.15, 2.7.6.3, 4.1.2.25
   7,8-dihydroneopterin → 2-amino-6-(hydroxymethyl)-7,8-dihydropteridin-4-ol + glycolaldehyde  (mitochondrion)
   Genes: FOL1

7. 2-amino-4-hydroxy-6-hydroxymethyldihydropteridine diphosphokinase (r_0017), EC 2.5.1.15, 2.7.6.3, 4.1.2.25
   2-amino-6-(hydroxymethyl)-7,8-dihydropteridin-4-ol + ATP → (2-amino-4-hydroxy-7,8-dihydropteridin-6-yl)methyl trihydrogen diphosphate + AMP + H+  (mitochondrion)
   Genes: FOL1

8. dihydropteroate synthase (FOLD3m), EC 2.5.1.15, 2.7.6.3, 4.1.2.25
   (2-amino-4-hydroxy-7,8-dihydropteridin-6-yl)methyl trihydrogen diphosphate + 4-aminobenzoate → 7,8-dihydropteroate + diphosphate  (mitochondrion)
   Genes: FOL1
   Note: NOTES: MetaNetX ID curated (PR #220)

9. dihydropteroate synthase (r_0350), EC 2.5.1.15, 2.7.6.3, 4.1.2.25
   2-amino-6-(hydroxymethyl)-7,8-dihydropteridin-4-ol + 4-aminobenzoate → 7,8-dihydropteroate + H2O  (mitochondrion)
   Genes: FOL1
   Note: NOTES: MetaNetX ID curated (PR #220)

10. GTP cyclohydrolase I (GTPCI), EC 3.5.4.16
   GTP + H2O → 7,8-dihydroneopterin 3'-triphosphate + formate + H+  (cytoplasm)
   Genes: FOL2

11. alkaline phosphatase (dihydroneopterin) (AKP1), EC 3.1.3.1, 3.1.3.54, 3.1.7.6
   7,8-dihydroneopterin 3'-triphosphate + 3 H2O → 7,8-dihydroneopterin + 2 H+ + 3 phosphate  (cytoplasm)
   Genes: PHO8
   Note: NOTES: MetaNetX ID curated (PR #220)

12. GTP cyclohydrolase II (GTPCII2), EC 3.5.4.25
   GTP + 3 H2O → 2,5-diamino-4-hydroxy-6-(5-phosphoribosylamino)pyrimidine + diphosphate + formate + 2 H+  (cytoplasm)
   Genes: RIB1